6-hydroxymethyl-dihydropterin diphosphate biosynthesis IV (Plasmodium) in an organism or community that the file does not name
Subsystem of GCA_000165735.1 (dienerlab/2026_strain_course), a genome-scale metabolic model of an organism or community that the file does not name. It holds 5 reactions and 1 gene.

1. GTP 7,8-8,9-dihydrolase (rxn00299_c0), EC 3.5.4.16
   H2O + GTP => 2 H+ + Formate + 7,8-Dihydroneopterin 3'-triphosphate  (cytosol)
   Genes: GL538208_1_283

2. formamidopyrimidine nucleoside triphosphate amidohydrolase (rxn03419_c0), EC 3.5.4.16
   H2O + Formamidopyrimidine nucleoside triphosphate <=> H+ + Formate + 2,5-Diaminopyrimidine nucleoside triphosphate  (cytosol)
   Genes: GL538208_1_283

3. 2,5-Diaminopyrimidine nucleoside triphosphate mutase (rxn03421_c0), EC 3.5.4.16
   2,5-Diaminopyrimidine nucleoside triphosphate <=> 2,5-Diamino-6-(5'-triphosphoryl-3',4'-trihydroxy-2'-oxopentyl)- amino-4-oxopyrimidine  (cytosol)
   Genes: GL538208_1_283

4. 2-Amino-4-hydroxy-6-(erythro-1,2,3-trihydroxypropyl) dihydropteridine triphosphate hydrolase (rxn03174_c0), EC 3.5.4.16
   2,5-Diamino-6-(5'-triphosphoryl-3',4'-trihydroxy-2'-oxopentyl)- amino-4-oxopyrimidine => H2O + 7,8-Dihydroneopterin 3'-triphosphate  (cytosol)
   Genes: GL538208_1_283

5. GTP 8,9-hydrolase (rxn00302_c0), EC 3.5.4.16
   H2O + GTP => H+ + Formamidopyrimidine nucleoside triphosphate  (cytosol)
   Genes: GL538208_1_283